Cardiolipin Biosynthesis CL(a-13:0/17:0/a-21:0/i-24:0) (SMP0664845)

Organism: Rattus norvegicus
Category: Metabolite Pathway / Metabolic
Propagated by homology from SMP0224334

Description
Cardiolipin (CL) is an important component of the inner mitochondrial membrane where it constitutes about 20% of the total lipid composition. It is essential for the optimal function of numerous enzymes that are involved in mitochondrial energy metabolism (Wikipedia). Cardiolipin biosynthesis occurs mainly in the mitochondria, but there also exists an alternative synthesis route for CDP-diacylglycerol that takes place in the endoplasmic reticulum. This second route may supplement this pathway. All membrane-localized enzymes are coloured dark green in the image. First, dihydroxyacetone phosphate (or glycerone phosphate) from glycolysis is used by the cytosolic enzyme glycerol-3-phosphate dehydrogenase [NAD(+)] to synthesize sn-glycerol 3-phosphate. Second, the mitochondrial outer membrane enzyme glycerol-3-phosphate acyltransferase esterifies an acyl-group to the sn-1 position of sn-glycerol 3-phosphate to form 1-acyl-sn-glycerol 3-phosphate (lysophosphatidic acid or LPA). Third, the enzyme 1-acyl-sn-glycerol-3-phosphate acyltransferase converts LPA into phosphatidic acid (PA or 1,2-diacyl-sn-glycerol 3-phosphate) by esterifying an acyl-group to the sn-2 position of the glycerol backbone. PA is then transferred to the inner mitochondrial membrane to continue cardiolipin synthesis. Fourth, magnesium-dependent phosphatidate cytidylyltransferase catalyzes the conversion of PA into CDP-diacylglycerol. Fifth, CDP-diacylglycerol--glycerol-3-phosphate 3-phosphatidyltransferase synthesizes phosphatidylglycerophosphate (PGP). Sixth, phosphatidylglycerophosphatase and protein-tyrosine phosphatase dephosphorylates PGP to form phosphatidylglycerol (PG). Last, cardiolipin synthase catalyzes the synthesis of cardiolipin by transferring a phosphatidyl group from a second CDP-diacylglycerol to PG. It requires a divalent metal cation cofactor.

References
PMID 15057822, PMID 22673903, PMID 15489334, PMID 15632090